2'-deoxy-alpha-D-ribose 1-phosphate degradation in an organism or community that the file does not name
Subsystem of SRR22360833_bin.12 (ParkinsonLab/Chicken_microbiome), a genome-scale metabolic model of an organism or community that the file does not name. It holds 3 reactions and 1 gene.

- Ribose 1-phosphate ⇌ ribose-5-phosphate in the cytosol. D-Ribose 1,5-phosphomutase (EC 5.4.2.7, 2.7.5.6), encoded by k141_74653_2025_3200.
- deoxyribose-1-phosphate ⇌ deoxyribose-5-phosphate in the cytosol. 2-Deoxy-D-ribose 1-phosphate 1,5-phosphomutase (EC 5.4.2.7, 2.7.5.6), encoded by k141_74653_2025_3200.
- Ribose 1-phosphate ⇌ alpha-D-Ribose 5-phosphate in the cytosol. D-Ribose 1,5-phosphomutase (EC 5.4.2.7, 2.7.5.6), encoded by k141_74653_2025_3200.